# Biosynthesis of nucleotide sugars - Borreliella garinii SZ
KEGG pathway bgs01250
Organism: Borreliella garinii SZ (Prokaryotes > Bacteria > Spirochaetota > Borreliella)
Derived from the reference map by orthology, which does not show that the pathway is active here.
Class: Pathway map

[UDP-Glc biosynthesis, Glc => UDP-Glc (module M00549, partly present)]
1. alpha-D-Glucose => alpha-D-Glucose 6-phosphate. Reaction R01786 or R02189. No gene is listed for this step.
2. alpha-D-Glucose 6-phosphate => D-Glucose 1-phosphate. D-Glucose 1-phosphate <=> alpha-D-Glucose 6-phosphate (R00959, EC 5.4.2.2). Catalysed by phosphoglucomutase: X921_04290.
3. D-Glucose 1-phosphate => UDP-glucose. UTP + D-Glucose 1-phosphate <=> Diphosphate + UDP-glucose (R00289, EC 2.7.7.9). Catalysed by UTP--glucose-1-phosphate uridylyltransferase: X921_03280, X921_04295.

[GDP-Man biosynthesis, Fru-6P => GDP-Man (module M01000, partly present)]
1. D-Fructose 6-phosphate <=> D-Mannose 6-phosphate. D-Mannose 6-phosphate <=> D-Fructose 6-phosphate (R00772, EC 5.3.1.8). Catalysed by mannose-6-phosphate isomerase: X921_02255.
2. D-Mannose 6-phosphate <=> D-Mannose 1-phosphate (R01818, EC 5.4.2.8). Catalysed by phosphomannomutase: X921_00050.
3. D-Mannose 1-phosphate => GDP-mannose. Reaction R00885. No gene is listed for this step.

[Further reactions]
UDP-N-acetyl-alpha-D-glucosamine => UDP-N-acetyl-3-(1-carboxyvinyl)-D-glucosamine. Phosphoenolpyruvate + UDP-N-acetyl-alpha-D-glucosamine <=> UDP-N-acetyl-3-(1-carboxyvinyl)-D-glucosamine + Orthophosphate (R00660, EC 2.5.1.7). Catalysed by UDP-N-acetylglucosamine 1-carboxyvinyltransferase: X921_01895.
UDP-N-acetyl-3-(1-carboxyvinyl)-D-glucosamine => UDP-N-acetylmuramate. UDP-N-acetylmuramate + NAD+ <=> UDP-N-acetyl-3-(1-carboxyvinyl)-D-glucosamine + NADH + H+ (R03191, EC 1.3.1.98). Catalysed by UDP-N-acetylmuramate dehydrogenase: X921_01285.
UDP-N-acetyl-3-(1-carboxyvinyl)-D-glucosamine => UDP-N-acetylmuramate. UDP-N-acetylmuramate + NADP+ <=> UDP-N-acetyl-3-(1-carboxyvinyl)-D-glucosamine + NADPH + H+ (R03192, EC 1.3.1.98). Catalysed by UDP-N-acetylmuramate dehydrogenase: X921_01285.
UDP-glucuronate <=> UDP-D-galacturonate (R01385, EC 5.1.3.6). Catalysed by UDP-glucuronate 4-epimerase: X921_02055.
alpha-D-Glucose 6-phosphate <=> D-Fructose 6-phosphate (R13199, EC 5.3.1.9). Catalysed by glucose-6-phosphate isomerase: pgi (X921_00585).
